# De Novo Triacylglycerol Biosynthesis TG(21:0/22:0/a-21:0) (SMP0102264, PW103304)

Organism: Mus musculus
Category: Metabolic

## Reactions
1. NADH + Dihydroxyacetone phosphate + Hydrogen Ion => NAD + Glycerol 3-phosphate; catalyst: Glycerol-3-phosphate dehydrogenase [NAD(+)], cytoplasmic (Gpd1)
2. Heneicosanoyl-CoA + Glycerol 3-phosphate => Coenzyme A + LPA(21:0/0:0); catalyst: Glycerol-3-phosphate acyltransferase 1, mitochondrial (Gpam)
3. Transport: LPA(21:0/0:0) [Mitochondrial Outer Membrane] => LPA(21:0/0:0) [Endoplasmic Reticulum Membrane]
4. LPA(21:0/0:0) + Docosanoyl-CoA => Coenzyme A + PA(21:0/22:0); catalyst: 1-acyl-sn-glycerol-3-phosphate acyltransferase beta (Agpat2)
5. Water + PA(21:0/22:0) => DG(21:0/22:0/0:0) + Phosphate; catalyst: Phosphatidate phosphatase LPIN1 (Lpin1)
6. Anteisoheneicosanoyl-CoA + DG(21:0/22:0/0:0) => Coenzyme A + TG(21:0/22:0/a-21:0); catalyst: Diacylglycerol O-acyltransferase 1 (Dgat1)

## Linked pathways
Glycolysis via Dihydroxyacetone phosphate

## Proteins
Diacylglycerol O-acyltransferase 1 (Dgat1, Q9Z2A7); Glycerol-3-phosphate acyltransferase 1, mitochondrial (Gpam, Q61586); Phosphatidate phosphatase LPIN1 (Lpin1, Q91ZP3); 1-acyl-sn-glycerol-3-phosphate acyltransferase beta (Agpat2, Q8K3K7); Glycerol-3-phosphate dehydrogenase [NAD(+)], cytoplasmic (Gpd1, P13707)

## Metabolites
Anteisoheneicosanoyl-CoA; Coenzyme A; DG(21:0/22:0/0:0); Dihydroxyacetone phosphate; Docosanoyl-CoA; Glycerol 3-phosphate; Heneicosanoyl-CoA; Hydrogen Ion; LPA(21:0/0:0); NAD; NADH; PA(21:0/22:0); Phosphate; TG(21:0/22:0/a-21:0); Water

## Summary
A triglyceride (TG, triacylglycerol, TAG, or triacylglyceride) is an ester derived from glycerol and three fatty acids. Triglycerides are the main constituents of body fat in humans and other animals, as well as vegetable fat. They are also present in the blood to enable the bidirectional transference of adipose fat and blood glucose from the liver, and are a major component of human skin oils (Wikipedia). De novo biosynthesis of triglycerides is also known as the phosphatidic acid pathway, and it is mainly associated with the liver and adipose tissue. All membrane-localized enzymes are coloured dark green in the image. First, dihydroxyacetone phosphate (or glycerone phosphate) from glycolysis is used by the cytosolic enzyme glycerol-3-phosphate dehydrogenase [NAD(+)] to synthesize sn-glycerol 3-phosphate. Second, the mitochondrial outer membrane enzyme glycerol-3-phosphate acyltransferase esterifies an acyl-group to the sn-1 position of sn-glycerol 3-phosphate to form 1-acyl-sn-glycerol 3-phosphate (lysophosphatidic acid or LPA). The next three steps are localized to the endoplasmic reticulum membrane. The enzyme 1-acyl-sn-glycerol-3-phosphate acyltransferase converts LPA into phosphatidic acid (1,2-diacyl-sn-glycerol 3-phosphate) by esterifying an acyl-group to the sn-2 position of the glycerol backbone. Next, magnesium-dependent phosphatidate phosphatase catalyzes the conversion of phosphatidic acid into diacylglycerol. Last, the enzyme diacylglycerol O-acyltransferase synthesizes triacylglycerol from diacylglycerol and a fatty acyl-CoA.